One subsystem of AGORA2 Escherichia coli 07798, a genome-scale metabolic model of Escherichia coli 07798, version 2.01: 8 reactions and 13 genes.

reaction | equation | compartment | EC | gene rule | PMID
2-Dehydro-3-deoxy-L-arabinonate hydro-lyase | 2-Dehydro-3-deoxy-L-pentonate => 2,5-Dioxopentanoate + H2O | cytosol | 4.2.1.43 | WP_000048190.1 or BE42_RS11505 or WP_000169624.1 or BE42_RS11415 | -
L-ascorbate 6-phosphate lactonase | L-ascorbate-6-phosphate + H2O => 3-keto-L-gulonate-6-phosphate + H+ | cytosol | 3.1.1.- | BE42_RS00870 | -
galactarate dehydratase | D-Galactarate => 5-Dehydro-4-deoxy-D-glucarate + H2O | cytosol | 4.2.1.42 | (BE42_RS06120 or WP_001273763.1) or (WP_001226596.1 or BE42_RS02965) | -
5-dehydro-4-deoxyglucarate aldolase | 5-Dehydro-4-deoxy-D-glucarate => 2-Hydroxy-3-oxopropanoate + Pyruvate | cytosol | 4.1.2.20 | BE42_RS06130 | -
2-dehydro-3-deoxyglucarate aldolase (EC 4.1.2.20) | 2-Hydroxy-3-oxopropanoate + Pyruvate <=> 2-Dehydro-3-deoxy-D-glucarate | cytosol | 4.1.2.20 | BE42_RS06130 | -
glucarate dehydratase | D-glucarate(2-) => 5-Dehydro-4-deoxy-D-glucarate + H2O | cytosol | 4.2.1.40 | WP_000098274.1 or BE42_RS07845 | -
D-glucarate hydro-lyase | D-glucarate(2-) => 2-Dehydro-3-deoxy-D-glucarate + H2O | cytosol | 4.2.1.40 | BE42_RS07845 or WP_000098274.1 | -
L-Gulono-1,4-lactone lactonohydrolase | L-gulono-1,4-lactone + H2O <=> L-gulonate + H+ | cytosol | - | WP_000635534.1 | -

Subsystem: Ascorbate and aldarate metabolism